A KEGG organism pathway
Organism: Francisella tularensis subsp. tularensis SCHU S4 (Prokaryotes > Bacteria > other Gammaproteobacteria > Francisella)
Derived from the reference map by orthology, which does not show that the pathway is active here.

Reaction sequence 1:
1. D-Fructose 6-phosphate => D-Glucosamine 6-phosphate. L-Glutamine + D-Fructose 6-phosphate <=> L-Glutamate + D-Glucosamine 6-phosphate (R00768, EC 2.6.1.16). Catalysed by glutamine---fructose-6-phosphate transaminase (isomerizing): glmS (FTT_0388), FTT_0599.
2. D-Glucosamine 6-phosphate => alpha-D-Glucosamine 1-phosphate. alpha-D-Glucosamine 1-phosphate <=> D-Glucosamine 6-phosphate (R02060, EC 5.4.2.10). Catalysed by phosphoglucosamine mutase: glmM (FTT_0079).
3. alpha-D-Glucosamine 1-phosphate => N-Acetyl-alpha-D-glucosamine 1-phosphate. Acetyl-CoA + alpha-D-Glucosamine 1-phosphate <=> CoA + N-Acetyl-alpha-D-glucosamine 1-phosphate (R05332, EC 2.3.1.157). Catalysed by bifunctional UDP-N-acetylglucosamine pyrophosphorylase / glucosamine-1-phosphate N-acetyltransferase: glmU (FTT_0387).
4. N-Acetyl-alpha-D-glucosamine 1-phosphate => UDP-N-acetyl-alpha-D-glucosamine. UTP + N-Acetyl-alpha-D-glucosamine 1-phosphate <=> Diphosphate + UDP-N-acetyl-alpha-D-glucosamine (R00416, EC 2.7.7.23). Catalysed by bifunctional UDP-N-acetylglucosamine pyrophosphorylase / glucosamine-1-phosphate N-acetyltransferase: glmU.
5. UDP-N-acetyl-alpha-D-glucosamine => UDP-N-acetyl-3-(1-carboxyvinyl)-D-glucosamine. Phosphoenolpyruvate + UDP-N-acetyl-alpha-D-glucosamine <=> UDP-N-acetyl-3-(1-carboxyvinyl)-D-glucosamine + Orthophosphate (R00660, EC 2.5.1.7). Catalysed by UDP-N-acetylglucosamine 1-carboxyvinyltransferase: murA (FTT_1305c).
6. UDP-N-acetyl-3-(1-carboxyvinyl)-D-glucosamine => UDP-N-acetylmuramate. UDP-N-acetylmuramate + NAD+ <=> UDP-N-acetyl-3-(1-carboxyvinyl)-D-glucosamine + NADH + H+ (R03191, EC 1.3.1.98). Catalysed by UDP-N-acetylmuramate dehydrogenase: murB (FTT_1304c). Alternatively: UDP-N-acetylmuramate + NADP+ <=> UDP-N-acetyl-3-(1-carboxyvinyl)-D-glucosamine + NADPH + H+ (R03192, EC 1.3.1.98). Catalysed by UDP-N-acetylmuramate dehydrogenase: murB.

Reaction sequence 2:
1. D-Ribulose 5-phosphate => D-Arabinose 5-phosphate. D-Arabinose 5-phosphate <=> D-Ribulose 5-phosphate (R01530, EC 5.3.1.13). Catalysed by arabinose-5-phosphate isomerase: kdsD (FTT_0788c).
2. D-Arabinose 5-phosphate => 3-Deoxy-D-manno-octulosonate 8-phosphate. 3-Deoxy-D-manno-octulosonate 8-phosphate + Orthophosphate <=> Phosphoenolpyruvate + D-Arabinose 5-phosphate + H2O (R03254, EC 2.5.1.55). Catalysed by 2-dehydro-3-deoxyphosphooctonate aldolase (KDO 8-P synthase): kdsA (FTT_0701).
3. 3-Deoxy-D-manno-octulosonate 8-phosphate => 3-Deoxy-D-manno-octulosonate. 3-Deoxy-D-manno-octulosonate 8-phosphate + H2O <=> 3-Deoxy-D-manno-octulosonate + Orthophosphate (R03350, EC 3.1.3.45). Catalysed by 3-deoxy-D-manno-octulosonate 8-phosphate phosphatase (KDO 8-P phosphatase): yrbI (FTT_1027c).
4. 3-Deoxy-D-manno-octulosonate => CMP-3-deoxy-D-manno-octulosonate. CTP + 3-Deoxy-D-manno-octulosonate <=> Diphosphate + CMP-3-deoxy-D-manno-octulosonate (R03351, EC 2.7.7.38). Catalysed by 3-deoxy-manno-octulosonate cytidylyltransferase (CMP-KDO synthetase): kdsB (FTT_1478c).

Reaction sequence 3:
1. UDP-N-acetyl-alpha-D-glucosamine => UDP-N-acetyl-2-amino-2-deoxy-D-glucuronate. UDP-N-acetyl-alpha-D-glucosamine + 2 NAD+ + H2O <=> UDP-N-acetyl-2-amino-2-deoxy-D-glucuronate + 2 NADH + 2 H+ (R00421, EC 1.1.1.136). Catalysed by UDP-N-acetyl-D-glucosamine/UDP-N-acetyl-D-galactosamine dehydrogenase: wbtE (FTT_1460c).
2. UDP-N-acetyl-2-amino-2-deoxy-D-glucuronate <=> UDP-N-acetyl-D-galactosaminuronic acid (R08706, EC 5.1.3.45). Catalysed by UDP-N-acetylglucosamine/UDP-N-acetyl-alpha-D-glucosaminouronate 4-epimerase: wbtF (FTT_1459c).
3. From the substrate of step 1: UDP-N-acetyl-alpha-D-glucosamine <=> UDP-N-acetyl-D-galactosamine (R00418, EC 5.1.3.7). Catalysed by UDP-N-acetylglucosamine/UDP-N-acetyl-alpha-D-glucosaminouronate 4-epimerase: wbtF.
4. UDP-N-acetyl-D-galactosamine => UDP-N-acetyl-D-galactosaminuronic acid. UDP-N-acetyl-D-galactosamine + 2 NAD+ + H2O <=> UDP-N-acetyl-D-galactosaminuronic acid + 2 NADH + 2 H+ (R06894, EC 1.1.1.-). Catalysed by UDP-N-acetyl-D-glucosamine/UDP-N-acetyl-D-galactosamine dehydrogenase: wbtE.

Reaction sequence 4:
1. alpha-D-Glucose => alpha-D-Glucose 6-phosphate. ATP + alpha-D-Glucose <=> ADP + alpha-D-Glucose 6-phosphate (R01786, EC 2.7.1.2). Catalysed by glucokinase: glk1 (FTT_1295c); glucokinase: FTT_0932.
2. alpha-D-Glucose 6-phosphate => D-Glucose 1-phosphate. D-Glucose 1-phosphate <=> alpha-D-Glucose 6-phosphate (R00959, EC 5.4.2.2). Catalysed by phosphoglucomutase: pgm (FTT_0414).
3. D-Glucose 1-phosphate => UDP-glucose. UTP + D-Glucose 1-phosphate <=> Diphosphate + UDP-glucose (R00289, EC 2.7.7.9). Catalysed by UTP--glucose-1-phosphate uridylyltransferase: galU (FTT_0757).

Reaction sequence 5:
1. alpha-D-Galactose => alpha-D-Galactose 1-phosphate. ATP + alpha-D-Galactose <=> ADP + alpha-D-Galactose 1-phosphate (R01092, EC 2.7.1.6). Catalysed by galactokinase: galK (FTT_1476).
2. alpha-D-Galactose 1-phosphate => UDP-alpha-D-galactose. UDP-glucose + alpha-D-Galactose 1-phosphate <=> D-Glucose 1-phosphate + UDP-alpha-D-galactose (R00955, EC 2.7.7.12). Catalysed by UDPglucose--hexose-1-phosphate uridylyltransferase: galT (FTT_1475).

Reaction sequence 6 (genes listed for only part of it):
1. D-Glucose 1-phosphate => dTDP-glucose. dTTP + D-Glucose 1-phosphate <=> Diphosphate + dTDP-glucose (R02328, EC 2.7.7.24). Catalysed by glucose-1-phosphate thymidylyltransferase: wbtL (FTT_1451c).
2. dTDP-glucose => dTDP-4-oxo-6-deoxy-D-glucose. dTDP-glucose <=> dTDP-4-oxo-6-deoxy-D-glucose + H2O (R06513, EC 4.2.1.46). Catalysed by dTDP-glucose 4,6-dehydratase: wbtM (FTT_1450c).
3. dTDP-4-oxo-6-deoxy-D-glucose => dTDP-4-dehydro-beta-L-rhamnose. Reaction R06514. No gene is listed for this step.
4. dTDP-4-dehydro-beta-L-rhamnose => dTDP-L-rhamnose. Reaction R02777. No gene is listed for this step.

Reaction sequence 7 (genes listed for only part of it):
1. D-Mannose => D-Mannose 6-phosphate. Reaction R01326. No gene is listed for this step.
2. D-Mannose 6-phosphate <=> D-Mannose 1-phosphate (R01818, EC 5.4.2.8). Catalysed by phosphomannomutase: manB (FTT_1447c).
3. D-Mannose 1-phosphate => GDP-mannose. GTP + D-Mannose 1-phosphate <=> Diphosphate + GDP-mannose (R00885, EC 2.7.7.13). Catalysed by mannose-1-phosphate guanylyltransferase: manC (FTT_1448c).

Further reactions:
  UDP-N-acetyl-alpha-D-glucosamine => UDP-2-acetamido-4-dehydro-2,6-dideoxyglucose. UDP-N-acetyl-alpha-D-glucosamine <=> UDP-2-acetamido-4-dehydro-2,6-dideoxyglucose + H2O (R10266, EC 4.2.1.135). Catalysed by UDP-N-acetylglucosamine 4,6-dehydratase: wbtA (FTT_1464c).
  Sedoheptulose 7-phosphate <=> D-glycero-beta-D-manno-Heptose 7-phosphate (R05645, EC 5.3.1.28). Catalysed by D-sedoheptulose 7-phosphate isomerase: lpcA (FTT_1681c).
  Sedoheptulose 7-phosphate <=> D-glycero-alpha-D-manno-Heptose 7-phosphate (R09769, EC 5.3.1.28). Catalysed by D-sedoheptulose 7-phosphate isomerase: lpcA.
  UDP-glucose <=> UDP-alpha-D-galactose (R00291, EC 5.1.3.2). Catalysed by UDP-glucose 4-epimerase: galE (FTT_0791).
  alpha-D-Glucose 6-phosphate <=> D-Fructose 6-phosphate (R13199, EC 5.3.1.9). Catalysed by glucose-6-phosphate isomerase: pgi (FTT_1315c).
  D-Fructose => D-Fructose 6-phosphate. ATP + D-Fructose <=> ADP + D-Fructose 6-phosphate (R00760, EC 2.7.1.4). Catalysed by fructokinase: cscK (FTT_1331).

The pathway described above: Biosynthesis of nucleotide sugars - Francisella tularensis subsp. tularensis SCHU S4
KEGG pathway ftu01250
Class: Pathway map

Modules complete in this genome:
  CMP-KDO biosynthesis, ribulose-5P => CMP-KDO (M00063)
  UDP-Glc biosynthesis, Glc => UDP-Glc (M00549)
  UDP-Gal biosynthesis, Gal => UDP-Gal (M00554)
  UDP-GlcNAc biosynthesis, prokaryotes, Fru-6P => UDP-GlcNAc (M00909)
  UDP-MurNAc biosynthesis, Fru-6P => UDP-MurNAc (M00995)
  UDP-GalNAcA biosynthesis, UDP-GlcNAc => UDP-GalNAcA (M01036)
